# Metabolic pathways - Mesorhizobium sp. Pch-S (part 3 of 10)
KEGG pathway mesp01100
Organism: Mesorhizobium sp. Pch-S (Prokaryotes > Bacteria > Alphaproteobacteria > Mesorhizobium)
Projected from a reference pathway through KEGG orthologs, so not all of it need apply to this organism.

## Molybdenum cofactor biosynthesis, GTP => molybdenum cofactor (module M00880, complete in this genome)
Step 3: Precursor Z <=> Molybdopterin. Precursor Z + 2 Thiocarboxy-[sulfur-carrier protein] <=> Molybdopterin + 2 Sulfur-carrier protein (R09395, EC 2.8.1.12). Catalysed by molybdopterin synthase catalytic subunit: C1M53_26130.
Step 4: Molybdopterin <=> Adenylated molybdopterin. ATP + Molybdopterin <=> Diphosphate + Adenylated molybdopterin (R09726, EC 2.7.7.75). Catalysed by molybdopterin adenylyltransferase: moaB (C1M53_01775).
Step 5: Adenylated molybdopterin <=> Molybdoenzyme molybdenum cofactor. Adenylated molybdopterin + Molybdate <=> Molybdoenzyme molybdenum cofactor + AMP + H2O (R09735, EC 2.10.1.1). Catalysed by molybdopterin molybdotransferase: C1M53_27085.

## Methionine degradation (module M00035, complete in this genome)
Step 1: L-Methionine <=> S-Adenosyl-L-methionine. Orthophosphate + Diphosphate + S-Adenosyl-L-methionine <=> ATP + L-Methionine + H2O (R00177, EC 2.5.1.6). Catalysed by S-adenosylmethionine synthetase: C1M53_02060.
Step 2: S-Adenosyl-L-methionine <=> S-Adenosyl-L-homocysteine. S-Adenosyl-L-methionine + DNA cytosine <=> S-Adenosyl-L-homocysteine + 5-Methylcytosine in DNA (R04858, EC 2.1.1.37). Catalysed by DNA (cytosine-5)-methyltransferase 1: C1M53_06970.
Step 3: S-Adenosyl-L-homocysteine <=> L-Homocysteine. S-Adenosyl-L-homocysteine + H2O <=> Adenosine + L-Homocysteine (R00192, EC 3.13.2.1). Catalysed by adenosylhomocysteinase: C1M53_10005.
Step 4: L-Serine + L-Homocysteine <=> L-Cystathionine. L-Serine + L-Homocysteine <=> L-Cystathionine + H2O (R01290, EC 4.2.1.22). Catalysed by cystathionine beta-synthase: C1M53_03470, C1M53_05260.

## Adenine ribonucleotide biosynthesis, IMP => ADP,ATP (module M00049, complete in this genome)
Step 1: IMP <=> N6-(1,2-Dicarboxyethyl)-AMP. GTP + IMP + L-Aspartate <=> GDP + Orthophosphate + N6-(1,2-Dicarboxyethyl)-AMP (R01135, EC 6.3.4.4). Catalysed by adenylosuccinate synthase: C1M53_13450.
Step 2: N6-(1,2-Dicarboxyethyl)-AMP <=> AMP. N6-(1,2-Dicarboxyethyl)-AMP <=> Fumarate + AMP (R01083, EC 4.3.2.2). Catalysed by adenylosuccinate lyase: C1M53_30965.
Step 3: AMP <=> ADP. ATP + AMP <=> 2 ADP (R00127, EC 2.7.4.3). Catalysed by adenylate kinase: C1M53_29820.
Step 4: ADP <=> ATP. ATP + NDP <=> ADP + Nucleoside triphosphate (R00331, EC 2.7.4.6). Catalysed by nucleoside-diphosphate kinase: C1M53_26140.

## C1-unit interconversion, prokaryotes (module M00140, complete in this genome)
Step 1: Tetrahydrofolate <=> 5,10-Methylenetetrahydrofolate. Reaction R00945 (glyA), as in step 4 of module M00975.
Step 2: 5,10-Methylenetetrahydrofolate <=> 5,10-Methenyltetrahydrofolate. 5,10-Methylenetetrahydrofolate + NADP+ <=> 5,10-Methenyltetrahydrofolate + NADPH (R01220, EC 1.5.1.5). Catalysed by methylenetetrahydrofolate dehydrogenase (NADP+) / methenyltetrahydrofolate cyclohydrolase: C1M53_04835, C1M53_05380, C1M53_18770.
Step 3: 5,10-Methenyltetrahydrofolate <=> 10-Formyltetrahydrofolate. 5,10-Methenyltetrahydrofolate + H2O <=> 10-Formyltetrahydrofolate + H+ (R01655, EC 3.5.4.9). Catalysed by methylenetetrahydrofolate dehydrogenase (NADP+) / methenyltetrahydrofolate cyclohydrolase: C1M53_04835, C1M53_05380, C1M53_18770.
Step 4: 10-Formyltetrahydrofolate <=> Tetrahydrofolate. Tetrahydrofolate + Formate + ATP <=> ADP + Orthophosphate + 10-Formyltetrahydrofolate (R00943, EC 6.3.4.3). Catalysed by formate--tetrahydrofolate ligase: C1M53_18765, C1M53_19830.

## Glycine cleavage system (module M00621, complete in this genome)
Step 1: Glycine + Lipoylprotein <=> [Protein]-S8-aminomethyldihydrolipoyllysine + CO2 (R03425, EC 1.4.4.2). Catalysed by glycine cleavage system P protein (glycine dehydrogenase): gcvP (C1M53_25110).
Step 2: [Protein]-S8-aminomethyldihydrolipoyllysine + Tetrahydrofolate <=> Dihydrolipoylprotein + 5,10-Methylenetetrahydrofolate + Ammonia (R04125, EC 2.1.2.10). Catalysed by glycine cleavage system T protein (aminomethyltransferase): C1M53_18710, C1M53_18780, C1M53_25120.
Step 3: Dihydrolipoylprotein <=> Lipoylprotein. Dihydrolipoylprotein + NAD+ <=> Lipoylprotein + NADH + H+ (R03815, EC 1.8.1.4). Catalysed by dihydrolipoyl dehydrogenase: lpdA (C1M53_11685), C1M53_11955, lpdA (C1M53_27215).
Step 4: From the substrate of step 2: Glycine + Tetrahydrofolate <=> Ammonia + 5,10-Methylenetetrahydrofolate. Glycine + Tetrahydrofolate + NAD+ <=> 5,10-Methylenetetrahydrofolate + Ammonia + CO2 + NADH + H+ (R01221, EC 1.4.1.27). Catalysed by glycine cleavage system P protein (glycine dehydrogenase): gcvP; dihydrolipoyl dehydrogenase: lpdA, C1M53_11955; glycine cleavage system T protein (aminomethyltransferase): C1M53_18710, C1M53_18780, C1M53_25120; glycine cleavage system H protein: gcvH (C1M53_25115).

## Leucine biosynthesis, 2-oxoisovalerate => 2-oxoisocaproate (module M00432, complete in this genome)
Step 1: 3-Methyl-2-oxobutanoic acid + Acetyl-CoA <=> alpha-Isopropylmalate. alpha-Isopropylmalate + CoA <=> Acetyl-CoA + 3-Methyl-2-oxobutanoic acid + H2O (R01213, EC 2.3.3.13). Catalysed by 2-isopropylmalate synthase: C1M53_00360, leuA (C1M53_19625).
Step 2: alpha-Isopropylmalate => (2R,3S)-3-Isopropylmalate. alpha-Isopropylmalate <=> 2-Isopropylmaleate + H2O (R03968, EC 4.2.1.33). Catalysed by 3-isopropylmalate/(R)-2-methylmalate dehydratase large subunit: leuC (C1M53_11855), leuC (C1M53_29210); 3-isopropylmalate/(R)-2-methylmalate dehydratase small subunit: leuD (C1M53_18635), leuD (C1M53_29205). Then: (2R,3S)-3-Isopropylmalate <=> 2-Isopropylmaleate + H2O (R04001, EC 4.2.1.33). Catalysed by 3-isopropylmalate/(R)-2-methylmalate dehydratase large subunit: leuC; 3-isopropylmalate/(R)-2-methylmalate dehydratase small subunit: leuD.
Step 3: (2R,3S)-3-Isopropylmalate <=> 4-Methyl-2-oxopentanoate. (2R,3S)-3-Isopropylmalate + NAD+ <=> (2S)-2-Isopropyl-3-oxosuccinate + NADH + H+ (R04426, EC 1.1.1.85). Catalysed by 3-isopropylmalate dehydrogenase: leuB (C1M53_18590). Then: 4-Methyl-2-oxopentanoate + CO2 <=> (2S)-2-Isopropyl-3-oxosuccinate (R01652). Non-enzymatic.

## Glycogen biosynthesis, glucose-1P => glycogen/starch (module M00854, complete in this genome)
Step 1: D-Glucose 1-phosphate <=> UDP-glucose. UTP + D-Glucose 1-phosphate <=> Diphosphate + UDP-glucose (R00289, EC 2.7.7.9). Catalysed by UTP--glucose-1-phosphate uridylyltransferase: C1M53_12885, galU (C1M53_17955).
Step 2: UDP-glucose <=> Amylose. Reaction R00292. No gene is listed for this step.
Step 3: From the substrate of step 1: D-Glucose 1-phosphate <=> ADP-glucose. ATP + D-Glucose 1-phosphate <=> Diphosphate + ADP-glucose (R00948, EC 2.7.7.27). Catalysed by glucose-1-phosphate adenylyltransferase: glgC (C1M53_01070).
Step 4: ADP-glucose <=> Amylose. ADP-glucose + Amylose <=> ADP + Amylose (R02421, EC 2.4.1.21). Catalysed by starch synthase: C1M53_01065.
Step 5: Amylose <=> Starch (R02110, EC 2.4.1.18). Catalysed by 1,4-alpha-glucan branching enzyme: C1M53_01075.

## Lipoic acid biosynthesis, plants and bacteria, octanoyl-ACP => dihydrolipoyl-E2/H (module M00881, complete in this genome)
Step 1: Octanoyl-[acp] <=> [Lipoyl-carrier protein E2]-N6-octanoyl-L-lysine. Octanoyl-[acp] + Lipoyl-carrier protein E2 <=> [Lipoyl-carrier protein E2]-N6-octanoyl-L-lysine + Acyl-carrier protein (R12427, EC 2.3.1.181). Catalysed by lipoyl(octanoyl) transferase: C1M53_24035.
Step 2: [Lipoyl-carrier protein E2]-N6-octanoyl-L-lysine <=> Enzyme N6-(dihydrolipoyl)lysine. [Lipoyl-carrier protein E2]-N6-octanoyl-L-lysine + [Fe-S] cluster scaffold protein carrying a [4Fe-4S]2+ cluster + 2 S-Adenosyl-L-methionine + 2 Reduced [2Fe-2S] ferredoxin + 8 H+ <=> Enzyme N6-(dihydrolipoyl)lysine + [Fe-S] cluster scaffold protein + 2 Hydrogen sulfide + 4 Fe2+ + 2 L-Methionine + 2 5'-Deoxyadenosine + 2 Oxidized [2Fe-2S] ferredoxin (R12423, EC 2.8.1.8). Catalysed by lipoyl synthase: lipA (C1M53_27220).
Step 3: From the substrate of step 1: Octanoyl-[acp] <=> [Glycine cleavage system H]-N6-octanoyl-L-lysine. Octanoyl-[acp] + Glycine cleavage system H <=> [Glycine cleavage system H]-N6-octanoyl-L-lysine + Acyl-carrier protein (R12428, EC 2.3.1.181). Catalysed by lipoyl(octanoyl) transferase: C1M53_24035.
Step 4: [Glycine cleavage system H]-N6-octanoyl-L-lysine <=> Dihydrolipoylprotein. [Glycine cleavage system H]-N6-octanoyl-L-lysine + [Fe-S] cluster scaffold protein carrying a [4Fe-4S]2+ cluster + 2 S-Adenosyl-L-methionine + 2 Reduced [2Fe-2S] ferredoxin + 8 H+ <=> Dihydrolipoylprotein + [Fe-S] cluster scaffold protein + 2 Hydrogen sulfide + 4 Fe2+ + 2 L-Methionine + 2 5'-Deoxyadenosine + 2 Oxidized [2Fe-2S] ferredoxin (R12424, EC 2.8.1.8). Catalysed by lipoyl synthase: lipA.

## Guanine ribonucleotide degradation, GMP => Urate (module M00959, complete in this genome)
Step 1: GMP <=> Guanosine. GMP + H2O <=> Guanosine + Orthophosphate (R01227, EC 3.1.3.5). Catalysed by 5'/3'-nucleotidase: C1M53_29350; 5'-nucleotidase / UDP-sugar diphosphatase: C1M53_17985.
Step 2: Guanosine <=> Guanine. Guanosine + Orthophosphate <=> Guanine + alpha-D-Ribose 1-phosphate (R02147, EC 2.4.2.1). Catalysed by purine-nucleoside phosphorylase: C1M53_17555; purine-nucleoside/S-methyl-5'-thioadenosine phosphorylase / adenosine deaminase: pgeF.
Step 3: Guanine <=> Xanthine. Guanine + H2O <=> Xanthine + Ammonia (R01676, EC 3.5.4.3). Catalysed by guanine deaminase: guaD (C1M53_02875), C1M53_10840.
Step 4: Xanthine <=> Urate. Reaction R02103 (C1M53_30655, C1M53_30650, xdhA, xdhB, C1M53_30645), as in step 7 of module M00958.

## Ectoine degradation, ectoine => aspartate (module M00919, complete in this genome)
Step 1: Ectoine <=> N(alpha)-Acetyl-L-2,4-diaminobutyrate. Ectoine + H2O <=> N(alpha)-Acetyl-L-2,4-diaminobutyrate (R09800, EC 3.5.4.44). Catalysed by ectoine hydrolase: doeA (C1M53_04395).
Step 2: N(alpha)-Acetyl-L-2,4-diaminobutyrate <=> L-2,4-Diaminobutanoate. N(alpha)-Acetyl-L-2,4-diaminobutyrate + H2O <=> L-2,4-Diaminobutanoate + Acetate (R09801, EC 3.5.1.125). Catalysed by N2-acetyl-L-2,4-diaminobutanoate deacetylase: doeB (C1M53_04390).
Step 3: L-2,4-Diaminobutanoate <=> L-Aspartate 4-semialdehyde. L-Glutamate + L-Aspartate 4-semialdehyde <=> 2-Oxoglutarate + L-2,4-Diaminobutanoate (R06977, EC 2.6.1.76). Catalysed by L-2,4-diaminobutyrate transaminase: C1M53_04450, C1M53_27375.
Step 4: L-Aspartate 4-semialdehyde <=> L-Aspartate. L-Aspartate 4-semialdehyde + NAD+ + H2O <=> L-Aspartate + NADH + H+ (R09805, EC 1.2.1.-). Catalysed by aspartate-semialdehyde dehydrogenase: C1M53_04445.

## Serine biosynthesis, glycerate-3P => serine (module M00020, complete in this genome)
Step 1: 3-Phospho-D-glycerate <=> 3-Phosphonooxypyruvate. 3-Phospho-D-glycerate + NAD+ <=> 3-Phosphonooxypyruvate + NADH + H+ (R01513, EC 1.1.1.95). Catalysed by D-3-phosphoglycerate dehydrogenase / 2-oxoglutarate reductase: C1M53_13470, C1M53_17405.
Step 2: 3-Phosphonooxypyruvate <=> O-Phospho-L-serine. O-Phospho-L-serine + 2-Oxoglutarate <=> 3-Phosphonooxypyruvate + L-Glutamate (R04173, EC 2.6.1.52). Catalysed by phosphoserine aminotransferase: C1M53_13475.
Step 3: O-Phospho-L-serine <=> L-Serine. O-Phospho-L-serine + H2O <=> L-Serine + Orthophosphate (R00582, EC 3.1.3.3). Catalysed by phosphoserine phosphatase: serB (C1M53_22925).

## Proline biosynthesis, glutamate => proline (module M00015, complete in this genome)
Step 1: L-Glutamate <=> L-Glutamyl 5-phosphate. ATP + L-Glutamate <=> ADP + L-Glutamyl 5-phosphate (R00239, EC 2.7.2.11). Catalysed by glutamate 5-kinase: C1M53_13105.
Step 2: L-Glutamyl 5-phosphate <=> L-Glutamate 5-semialdehyde. L-Glutamate 5-semialdehyde + Orthophosphate + NADP+ <=> L-Glutamyl 5-phosphate + NADPH + H+ (R03313, EC 1.2.1.41). Catalysed by glutamate-5-semialdehyde dehydrogenase: C1M53_13110.
Step 3: L-Glutamate 5-semialdehyde <=> (S)-1-Pyrroline-5-carboxylate. L-Glutamate 5-semialdehyde <=> (S)-1-Pyrroline-5-carboxylate + H2O (R03314). Non-enzymatic.
Step 4: (S)-1-Pyrroline-5-carboxylate <=> L-Proline. L-Proline + NADP+ <=> (S)-1-Pyrroline-5-carboxylate + NADPH + H+ (R01251, EC 1.5.1.2). Catalysed by pyrroline-5-carboxylate reductase: C1M53_00795, C1M53_05390.

## Propanoyl-CoA metabolism, propanoyl-CoA => succinyl-CoA (module M00741, complete in this genome)
Step 1: Propanoyl-CoA <=> (S)-Methylmalonyl-CoA. ATP + Propanoyl-CoA + HCO3- <=> ADP + Orthophosphate + (S)-Methylmalonyl-CoA (R01859, EC 6.4.1.3). Catalysed by propionyl-CoA carboxylase alpha subunit: C1M53_25925; propionyl-CoA carboxylase beta subunit: C1M53_28270.
Step 2: (S)-Methylmalonyl-CoA <=> (R)-Methylmalonyl-CoA. (R)-Methylmalonyl-CoA <=> (S)-Methylmalonyl-CoA (R02765, EC 5.1.99.1). Catalysed by methylmalonyl-CoA/ethylmalonyl-CoA epimerase: mce (C1M53_23995).
Step 3: (R)-Methylmalonyl-CoA <=> Succinyl-CoA (R00833, EC 5.4.99.2). Catalysed by methylmalonyl-CoA mutase: C1M53_00940, C1M53_00945.

## Betaine biosynthesis, choline => betaine (module M00555, complete in this genome)
Step 1: Choline <=> Betaine aldehyde. Choline + Acceptor <=> Betaine aldehyde + Reduced acceptor (R01025, EC 1.1.99.1). Catalysed by choline dehydrogenase: betA (C1M53_00985).
Step 2: Betaine aldehyde <=> Betaine. Betaine aldehyde + NAD+ + H2O <=> Betaine + NADH + 2 H+ (R02565, EC 1.2.1.8). Catalysed by betaine-aldehyde dehydrogenase: C1M53_00990. Alternatively: Betaine aldehyde + NADP+ + H2O <=> Betaine + NADPH + 2 H+ (R02566, EC 1.2.1.8). Catalysed by betaine-aldehyde dehydrogenase: C1M53_00990.

## Assimilatory nitrate reduction, nitrate => ammonia (module M00531, complete in this genome)
Step 1: Nitrate <=> Nitrite. Nitrite + Acceptor + H2O <=> Nitrate + Reduced acceptor (R00798, EC 1.7.99.-). Catalysed by assimilatory nitrate reductase catalytic subunit: C1M53_23275.
Step 2: Nitrite <=> Ammonia. Ammonia + 3 NAD+ + 2 H2O <=> Nitrite + 3 NADH + 3 H+ (R00787, EC 1.7.1.4). Catalysed by nitrite reductase [NAD(P)H] small subunit: nirD (C1M53_23270); nitrite reductase [NAD(P)H] large subunit: C1M53_23265. Alternatively: Ammonia + 3 NADP+ + 2 H2O <=> Nitrite + 3 NADPH + 3 H+ (R00789, EC 1.7.1.4). Catalysed by nitrite reductase [NAD(P)H] small subunit: nirD; nitrite reductase [NAD(P)H] large subunit: C1M53_23265.

## Phosphatidylcholine (PC) biosynthesis, PE => PC (module M00091, complete in this genome)
Step 1: Phosphatidylethanolamine <=> Phosphatidyl-N-methylethanolamine. S-Adenosyl-L-methionine + Phosphatidylethanolamine <=> S-Adenosyl-L-homocysteine + Phosphatidyl-N-methylethanolamine (R02056, EC 2.1.1.17). Catalysed by phosphatidylethanolamine/phosphatidyl-N-methylethanolamine N-methyltransferase: C1M53_08575, C1M53_09445.
Step 2: Phosphatidyl-N-methylethanolamine <=> Phosphatidyl-N-dimethylethanolamine. S-Adenosyl-L-methionine + Phosphatidyl-N-methylethanolamine <=> S-Adenosyl-L-homocysteine + Phosphatidyl-N-dimethylethanolamine (R03424, EC 2.1.1.71). Catalysed by phosphatidylethanolamine/phosphatidyl-N-methylethanolamine N-methyltransferase: C1M53_08575, C1M53_09445.
Step 3: Phosphatidyl-N-dimethylethanolamine <=> Phosphatidylcholine. S-Adenosyl-L-methionine + Phosphatidyl-N-dimethylethanolamine <=> S-Adenosyl-L-homocysteine + Phosphatidylcholine (R01320, EC 2.1.1.71). Catalysed by phosphatidylethanolamine/phosphatidyl-N-methylethanolamine N-methyltransferase: C1M53_08575, C1M53_09445.

## Phosphatidylethanolamine (PE) biosynthesis, PA => PS => PE (module M00093, complete in this genome)
Step 1: Phosphatidate <=> CDP-diacylglycerol. CTP + Phosphatidate <=> Diphosphate + CDP-diacylglycerol (R01799, EC 2.7.7.41). Catalysed by phosphatidate cytidylyltransferase: C1M53_27000.
Step 2: CDP-diacylglycerol <=> Phosphatidylserine. CDP-diacylglycerol + L-Serine <=> CMP + Phosphatidylserine (R01800, EC 2.7.8.8). Catalysed by CDP-diacylglycerol---serine O-phosphatidyltransferase: pssA (C1M53_00320), C1M53_20960.
Step 3: Phosphatidylserine <=> Phosphatidylethanolamine. Phosphatidylserine <=> Phosphatidylethanolamine + CO2 (R02055, EC 4.1.1.65). Catalysed by phosphatidylserine decarboxylase: C1M53_00325.

## Arginine biosynthesis, ornithine => arginine (module M00844, complete in this genome)
Step 1: Carbamoyl phosphate + L-Ornithine <=> L-Citrulline. Carbamoyl phosphate + L-Ornithine <=> Orthophosphate + L-Citrulline (R01398, EC 2.1.3.3). Catalysed by ornithine carbamoyltransferase: argF (C1M53_05830), argF (C1M53_16200).
Step 2: L-Citrulline + L-Aspartate <=> N-(L-Arginino)succinate. ATP + L-Citrulline + L-Aspartate <=> AMP + Diphosphate + N-(L-Arginino)succinate (R01954, EC 6.3.4.5). Catalysed by argininosuccinate synthase: C1M53_12185.
Step 3: N-(L-Arginino)succinate <=> L-Arginine + Fumarate. N-(L-Arginino)succinate <=> Fumarate + L-Arginine (R01086, EC 4.3.2.1). Catalysed by argininosuccinate lyase: argH (C1M53_14335).

## UDP-Xyl/L-Ara biosynthesis, UDP-Glc => UDP-Xyl => UDP-L-Ala (module M00997, complete in this genome)
Step 1: UDP-glucose <=> UDP-glucuronate. UDP-glucose + H2O + 2 NAD+ <=> UDP-glucuronate + 2 NADH + 2 H+ (R00286, EC 1.1.1.22). Catalysed by UDPglucose 6-dehydrogenase: C1M53_01210, C1M53_17215.
Step 2: UDP-glucuronate <=> UDP-D-xylose. UDP-glucuronate <=> UDP-D-xylose + CO2 (R01384, EC 4.1.1.35). Catalysed by UDP-glucuronate decarboxylase: C1M53_17200.
Step 3: UDP-D-xylose <=> UDP-L-arabinose. UDP-L-arabinose <=> UDP-D-xylose (R01473, EC 5.1.3.5). Catalysed by UDP-arabinose 4-epimerase: galE (C1M53_17205).

## Cysteine biosynthesis, serine => cysteine (module M00021, complete in this genome)
Step 1: L-Serine <=> O-Acetyl-L-serine. L-Serine + Acetyl-CoA <=> O-Acetyl-L-serine + CoA (R00586, EC 2.3.1.30). Catalysed by serine O-acetyltransferase: cysE (C1M53_30300).
Step 2: O-Acetyl-L-serine + Hydrogen sulfide <=> L-Cysteine. O-Acetyl-L-serine + Hydrogen sulfide <=> L-Cysteine + Acetate (R00897, EC 2.5.1.47). Catalysed by cysteine synthase: cysK (C1M53_02355), C1M53_25865.

## Polyamine biosynthesis, arginine => ornithine => putrescine (module M00134, complete in this genome)
Step 1: L-Arginine <=> L-Ornithine. L-Arginine + H2O <=> L-Ornithine + Urea (R00551, EC 3.5.3.1). Catalysed by arginase: rocF (C1M53_04780), C1M53_10070, C1M53_20785.
Step 2: L-Ornithine <=> Putrescine. L-Ornithine <=> Putrescine + CO2 (R00670, EC 4.1.1.17). Catalysed by ornithine decarboxylase: C1M53_18140, C1M53_22315.

## GABA biosynthesis, eukaryotes, putrescine => GABA (module M00135, complete in this genome)
Step 1: Putrescine <=> N-Acetylputrescine. Reaction R01156. No gene is listed for this step.
Step 2: N-Acetylputrescine <=> N4-Acetylaminobutanal. N-Acetylputrescine + H2O + Oxygen <=> N4-Acetylaminobutanal + Ammonia + Hydrogen peroxide (R04025, EC 1.4.3.4). Catalysed by monoamine oxidase: C1M53_13720, C1M53_24600.
Step 3: N4-Acetylaminobutanal <=> 4-Acetamidobutanoate. N4-Acetylaminobutanal + NAD+ + H2O <=> 4-Acetamidobutanoate + NADH + H+ (R05050, EC 1.2.1.3). Catalysed by aldehyde dehydrogenase (NAD+): C1M53_03060, C1M53_05335, C1M53_21185.
Step 4: 4-Acetamidobutanoate <=> 4-Aminobutanoate. Reaction R01987. No gene is listed for this step.

## Glutathione biosynthesis, glutamate => glutathione (module M00118, complete in this genome)
Step 1: L-Glutamate <=> gamma-L-Glutamyl-L-cysteine. ATP + L-Glutamate + L-Cysteine <=> ADP + Orthophosphate + gamma-L-Glutamyl-L-cysteine (R00894, EC 6.3.2.2). Catalysed by glutamate---cysteine ligase: C1M53_05115.
Step 2: gamma-L-Glutamyl-L-cysteine <=> Glutathione. ATP + gamma-L-Glutamyl-L-cysteine + Glycine <=> ADP + Orthophosphate + Glutathione (R00497, EC 6.3.2.3). Catalysed by glutathione synthase: C1M53_10525.

## Phosphate acetyltransferase-acetate kinase pathway, acetyl-CoA => acetate (module M00579, complete in this genome)
Step 1: Acetyl-CoA <=> Acetyl phosphate. Acetyl-CoA + Orthophosphate <=> CoA + Acetyl phosphate (R00230, EC 2.3.1.8). Catalysed by phosphate acetyltransferase: pta (C1M53_06710).
Step 2: Acetyl phosphate <=> Acetate. ATP + Acetate <=> ADP + Acetyl phosphate (R00315, EC 2.7.2.1). Catalysed by acetate kinase: C1M53_16080.

## CAM (Crassulacean acid metabolism), light (module M00169, complete in this genome)
Step 1: (S)-Malate <=> Pyruvate + CO2. (S)-Malate + NADP+ <=> Pyruvate + CO2 + NADPH + H+ (R00216, EC 1.1.1.40). Catalysed by malate dehydrogenase (oxaloacetate-decarboxylating)(NADP+): C1M53_11455, C1M53_28480.
Step 2: Pyruvate <=> Phosphoenolpyruvate. ATP + Pyruvate + Orthophosphate <=> AMP + Phosphoenolpyruvate + Diphosphate (R00206, EC 2.7.9.1). Catalysed by pyruvate, orthophosphate dikinase: C1M53_01300.

## Proline degradation, proline => glutamate (module M00970, complete in this genome)
Step 1: L-Proline <=> (S)-1-Pyrroline-5-carboxylate. L-Proline + Quinone <=> (S)-1-Pyrroline-5-carboxylate + Hydroquinone (R01253, EC 1.5.5.2). Catalysed by RHH-type transcriptional regulator, proline utilization regulon repressor / proline dehydrogenase / delta 1-pyrroline-5-carboxylate dehydrogenase: C1M53_24685.
Step 2: (S)-1-Pyrroline-5-carboxylate <=> L-Glutamate 5-semialdehyde. L-Glutamate 5-semialdehyde <=> (S)-1-Pyrroline-5-carboxylate + H2O (R03314). Non-enzymatic.
Step 3: L-Glutamate 5-semialdehyde <=> L-Glutamate. L-Glutamate 5-semialdehyde + NADP+ + H2O <=> L-Glutamate + NADPH + H+ (R13148, EC 1.2.1.88). Catalysed by RHH-type transcriptional regulator, proline utilization regulon repressor / proline dehydrogenase / delta 1-pyrroline-5-carboxylate dehydrogenase: C1M53_24685.

## UDP-ManNAcA biosynthesis, UDP-GlcNAc => UDP-ManNAcA (module M01014, complete in this genome)
Step 1: UDP-N-acetyl-alpha-D-glucosamine <=> UDP-N-acetyl-D-mannosamine (R00420, EC 5.1.3.14). Catalysed by UDP-N-acetylglucosamine 2-epimerase (non-hydrolysing): C1M53_04365.
Step 2: UDP-N-acetyl-D-mannosamine <=> UDP-N-acetyl-D-mannosaminouronate. UDP-N-acetyl-D-mannosamine + 2 NAD+ + H2O <=> UDP-N-acetyl-D-mannosaminouronate + 2 NADH + 2 H+ (R03317, EC 1.1.1.336). Catalysed by UDP-N-acetyl-D-mannosaminuronic acid dehydrogenase: C1M53_04360.

## beta-Oxidation (module M00087, partly present)
Step 1: Palmitoyl-CoA <=> trans-Hexadec-2-enoyl-CoA. Palmitoyl-CoA + FAD <=> trans-Hexadec-2-enoyl-CoA + FADH2 (R01279, EC 1.3.8.7, 1.3.8.8). Catalysed by acyl-CoA dehydrogenase: C1M53_02990, C1M53_14735, C1M53_17695; long-chain-acyl-CoA dehydrogenase: C1M53_06060.
Step 2: trans-Hexadec-2-enoyl-CoA <=> (S)-3-Hydroxyhexadecanoyl-CoA. (S)-3-Hydroxyhexadecanoyl-CoA <=> trans-Hexadec-2-enoyl-CoA + H2O (R04738, EC 4.2.1.17). Catalysed by enoyl-CoA hydratase: C1M53_01875; 3-hydroxyacyl-CoA dehydrogenase / enoyl-CoA hydratase / 3-hydroxybutyryl-CoA epimerase: C1M53_06050.
Step 3: (S)-3-Hydroxyhexadecanoyl-CoA <=> 3-Oxopalmitoyl-CoA. (S)-3-Hydroxyhexadecanoyl-CoA + NAD+ <=> 3-Oxopalmitoyl-CoA + NADH + H+ (R04737, EC 1.1.1.35). Catalysed by 3-hydroxyacyl-CoA dehydrogenase / enoyl-CoA hydratase / 3-hydroxybutyryl-CoA epimerase: C1M53_06050; 3-hydroxyacyl-CoA dehydrogenase: C1M53_12475.
Step 4: 3-Oxopalmitoyl-CoA <=> Tetradecanoyl-CoA + Acetyl-CoA. Reaction R03991. No gene is listed for this step.
Step 5: Tetradecanoyl-CoA <=> trans-Tetradec-2-enoyl-CoA. Tetradecanoyl-CoA + FAD <=> trans-Tetradec-2-enoyl-CoA + FADH2 (R03990, EC 1.3.8.7, 1.3.8.8). Catalysed by acyl-CoA dehydrogenase: C1M53_02990, C1M53_14735, C1M53_17695; long-chain-acyl-CoA dehydrogenase: C1M53_06060.
Step 6: trans-Tetradec-2-enoyl-CoA <=> (S)-3-Hydroxytetradecanoyl-CoA. (S)-3-Hydroxytetradecanoyl-CoA <=> trans-Tetradec-2-enoyl-CoA + H2O (R04740, EC 4.2.1.17). Catalysed by enoyl-CoA hydratase: C1M53_01875; 3-hydroxyacyl-CoA dehydrogenase / enoyl-CoA hydratase / 3-hydroxybutyryl-CoA epimerase: C1M53_06050.
Step 7: (S)-3-Hydroxytetradecanoyl-CoA <=> 3-Oxotetradecanoyl-CoA. (S)-3-Hydroxytetradecanoyl-CoA + NAD+ <=> 3-Oxotetradecanoyl-CoA + NADH (R04739, EC 1.1.1.35). Catalysed by 3-hydroxyacyl-CoA dehydrogenase / enoyl-CoA hydratase / 3-hydroxybutyryl-CoA epimerase: C1M53_06050; 3-hydroxyacyl-CoA dehydrogenase: C1M53_12475.
Step 8: 3-Oxotetradecanoyl-CoA <=> Lauroyl-CoA + Acetyl-CoA. Reaction R03858. No gene is listed for this step.
Step 9: Lauroyl-CoA <=> 2-trans-Dodecenoyl-CoA. Lauroyl-CoA + FAD <=> 2-trans-Dodecenoyl-CoA + FADH2 (R03857, EC 1.3.8.7, 1.3.8.8). Catalysed by acyl-CoA dehydrogenase: C1M53_02990, C1M53_14735, C1M53_17695; long-chain-acyl-CoA dehydrogenase: C1M53_06060.
Step 10: 2-trans-Dodecenoyl-CoA <=> (S)-3-Hydroxydodecanoyl-CoA. (S)-3-Hydroxydodecanoyl-CoA <=> 2-trans-Dodecenoyl-CoA + H2O (R04170, EC 4.2.1.17). Catalysed by enoyl-CoA hydratase: C1M53_01875; 3-hydroxyacyl-CoA dehydrogenase / enoyl-CoA hydratase / 3-hydroxybutyryl-CoA epimerase: C1M53_06050.
Step 11: (S)-3-Hydroxydodecanoyl-CoA <=> 3-Oxododecanoyl-CoA. (S)-3-Hydroxydodecanoyl-CoA + NAD+ <=> 3-Oxododecanoyl-CoA + NADH + H+ (R04741, EC 1.1.1.35). Catalysed by 3-hydroxyacyl-CoA dehydrogenase / enoyl-CoA hydratase / 3-hydroxybutyryl-CoA epimerase: C1M53_06050; 3-hydroxyacyl-CoA dehydrogenase: C1M53_12475.
Step 12: 3-Oxododecanoyl-CoA <=> Decanoyl-CoA + Acetyl-CoA. Reaction R04742. No gene is listed for this step.
Step 13: Decanoyl-CoA <=> trans-Dec-2-enoyl-CoA. Decanoyl-CoA + FAD <=> trans-Dec-2-enoyl-CoA + FADH2 (R04754, EC 1.3.8.7, 1.3.8.8). Catalysed by acyl-CoA dehydrogenase: C1M53_02990, C1M53_14735, C1M53_17695; long-chain-acyl-CoA dehydrogenase: C1M53_06060.
Step 14: trans-Dec-2-enoyl-CoA <=> (S)-Hydroxydecanoyl-CoA. (S)-Hydroxydecanoyl-CoA <=> trans-Dec-2-enoyl-CoA + H2O (R04744, EC 4.2.1.17). Catalysed by enoyl-CoA hydratase: C1M53_01875; 3-hydroxyacyl-CoA dehydrogenase / enoyl-CoA hydratase / 3-hydroxybutyryl-CoA epimerase: C1M53_06050.
Step 15: (S)-Hydroxydecanoyl-CoA <=> 3-Oxodecanoyl-CoA. (S)-Hydroxydecanoyl-CoA + NAD+ <=> 3-Oxodecanoyl-CoA + NADH + H+ (R04743, EC 1.1.1.35). Catalysed by 3-hydroxyacyl-CoA dehydrogenase: C1M53_12475.
Step 16: 3-Oxodecanoyl-CoA <=> Octanoyl-CoA + Acetyl-CoA. Reaction R03778. No gene is listed for this step.
Step 17: Octanoyl-CoA <=> trans-Oct-2-enoyl-CoA. Octanoyl-CoA + FAD <=> trans-Oct-2-enoyl-CoA + FADH2 (R03777, EC 1.3.8.7, 1.3.8.8). Catalysed by acyl-CoA dehydrogenase: C1M53_02990, C1M53_14735, C1M53_17695; long-chain-acyl-CoA dehydrogenase: C1M53_06060.
Step 18: trans-Oct-2-enoyl-CoA <=> (S)-3-Hydroxyoctanoyl-CoA. (S)-3-Hydroxyoctanoyl-CoA <=> trans-Oct-2-enoyl-CoA + H2O (R04746, EC 4.2.1.17). Catalysed by enoyl-CoA hydratase: C1M53_01875; 3-hydroxyacyl-CoA dehydrogenase / enoyl-CoA hydratase / 3-hydroxybutyryl-CoA epimerase: C1M53_06050.
Step 19: (S)-3-Hydroxyoctanoyl-CoA <=> 3-Oxooctanoyl-CoA. (S)-3-Hydroxyoctanoyl-CoA + NAD+ <=> 3-Oxooctanoyl-CoA + NADH + H+ (R04745, EC 1.1.1.35). Catalysed by 3-hydroxyacyl-CoA dehydrogenase / enoyl-CoA hydratase / 3-hydroxybutyryl-CoA epimerase: C1M53_06050; 3-hydroxyacyl-CoA dehydrogenase: C1M53_12475.
Step 20: 3-Oxooctanoyl-CoA <=> Hexanoyl-CoA + Acetyl-CoA. Reaction R04747. No gene is listed for this step.
Step 21: Hexanoyl-CoA <=> trans-Hex-2-enoyl-CoA. Hexanoyl-CoA + FAD <=> trans-Hex-2-enoyl-CoA + FADH2 (R04751, EC 1.3.8.7, 1.3.8.8). Catalysed by acyl-CoA dehydrogenase: C1M53_02990, C1M53_14735, C1M53_17695; long-chain-acyl-CoA dehydrogenase: C1M53_06060.
Step 22: trans-Hex-2-enoyl-CoA <=> (S)-Hydroxyhexanoyl-CoA. (S)-Hydroxyhexanoyl-CoA <=> trans-Hex-2-enoyl-CoA + H2O (R04749, EC 4.2.1.17). Catalysed by enoyl-CoA hydratase: C1M53_01875; 3-hydroxyacyl-CoA dehydrogenase / enoyl-CoA hydratase / 3-hydroxybutyryl-CoA epimerase: C1M53_06050.
Step 23: (S)-Hydroxyhexanoyl-CoA <=> 3-Oxohexanoyl-CoA. (S)-Hydroxyhexanoyl-CoA + NAD+ <=> 3-Oxohexanoyl-CoA + NADH + H+ (R04748, EC 1.1.1.35). Catalysed by 3-hydroxyacyl-CoA dehydrogenase / enoyl-CoA hydratase / 3-hydroxybutyryl-CoA epimerase: C1M53_06050; 3-hydroxyacyl-CoA dehydrogenase: C1M53_12475.
Step 24: 3-Oxohexanoyl-CoA <=> Butanoyl-CoA + Acetyl-CoA. Acetyl-CoA + Butanoyl-CoA <=> CoA + 3-Oxohexanoyl-CoA (R01177, EC 2.3.1.9). Catalysed by acetyl-CoA C-acetyltransferase: C1M53_00970, C1M53_06055, C1M53_13760, C1M53_21125.
Step 25: Butanoyl-CoA <=> Crotonoyl-CoA. Butanoyl-CoA + FAD <=> FADH2 + Crotonoyl-CoA (R01175, EC 1.3.8.7). Catalysed by acyl-CoA dehydrogenase: C1M53_02990, C1M53_14735, C1M53_17695.
Step 26: Crotonoyl-CoA <=> (S)-3-Hydroxybutanoyl-CoA. (S)-3-Hydroxybutanoyl-CoA <=> Crotonoyl-CoA + H2O (R03026, EC 4.2.1.17). Catalysed by enoyl-CoA hydratase: C1M53_01875; 3-hydroxyacyl-CoA dehydrogenase / enoyl-CoA hydratase / 3-hydroxybutyryl-CoA epimerase: C1M53_06050.
Step 27: (S)-3-Hydroxybutanoyl-CoA <=> Acetoacetyl-CoA. (S)-3-Hydroxybutanoyl-CoA + NAD+ <=> Acetoacetyl-CoA + NADH + H+ (R01975, EC 1.1.1.35). Catalysed by 3-hydroxyacyl-CoA dehydrogenase / enoyl-CoA hydratase / 3-hydroxybutyryl-CoA epimerase: C1M53_06050; 3-hydroxyacyl-CoA dehydrogenase: C1M53_12475.
Step 28: Acetoacetyl-CoA <=> Acetyl-CoA. 2 Acetyl-CoA <=> CoA + Acetoacetyl-CoA (R00238, EC 2.3.1.9). Catalysed by acetyl-CoA C-acetyltransferase: C1M53_00970, C1M53_06055, C1M53_13760, C1M53_21125.

## Citrate cycle (TCA cycle, Krebs cycle) (module M00009, partly present)
Step 1: Acetyl-CoA + Oxaloacetate <=> Citrate. Reaction R00351 (C1M53_08540, C1M53_08545, gltA), as in step 1 of module M00010.
Step 2: Citrate <=> Isocitrate. Reaction R01325 (acnA), as in step 2 of module M00010. Then: Reaction R01900 (acnA), as in step 2 of module M00010. Alternatively: Reaction R01324 (acnA), as in step 2 of module M00010.
Step 3: Isocitrate <=> 2-Oxoglutarate. Reaction R01899 (C1M53_31130), as in step 3 of module M00010. Then: Reaction R00268 (C1M53_31130), as in step 3 of module M00010. Alternatively: Reaction R00267 (C1M53_31130), as in step 3 of module M00010.
Step 4: 2-Oxoglutarate + Enzyme N6-(lipoyl)lysine => [Dihydrolipoyllysine-residue succinyltransferase] S-succinyldihydrolipoyllysine. 2-Oxoglutarate + Thiamin diphosphate <=> 3-Carboxy-1-hydroxypropyl-ThPP + CO2 (R00621, EC 1.2.4.2). Catalysed by 2-oxoglutarate dehydrogenase E1 component: sucA (C1M53_11990). Then: 3-Carboxy-1-hydroxypropyl-ThPP + Enzyme N6-(lipoyl)lysine <=> [Dihydrolipoyllysine-residue succinyltransferase] S-succinyldihydrolipoyllysine + Thiamin diphosphate (R03316, EC 1.2.4.2). Catalysed by 2-oxoglutarate dehydrogenase E1 component: sucA. Alternatively: 2-Oxoglutarate + Enzyme N6-(lipoyl)lysine <=> [Dihydrolipoyllysine-residue succinyltransferase] S-succinyldihydrolipoyllysine + CO2 (R01700, EC 1.2.4.2). Catalysed by 2-oxoglutarate dehydrogenase E1 component: sucA.
Step 5: [Dihydrolipoyllysine-residue succinyltransferase] S-succinyldihydrolipoyllysine => Succinyl-CoA + Enzyme N6-(dihydrolipoyl)lysine. Succinyl-CoA + Enzyme N6-(dihydrolipoyl)lysine <=> CoA + [Dihydrolipoyllysine-residue succinyltransferase] S-succinyldihydrolipoyllysine (R02570, EC 2.3.1.61). Catalysed by 2-oxoglutarate dehydrogenase E2 component (dihydrolipoamide succinyltransferase): C1M53_11985.
Step 6: Enzyme N6-(dihydrolipoyl)lysine <=> Enzyme N6-(lipoyl)lysine. Enzyme N6-(dihydrolipoyl)lysine + NAD+ <=> Enzyme N6-(lipoyl)lysine + NADH + H+ (R07618, EC 1.8.1.4). Catalysed by dihydrolipoyl dehydrogenase: lpdA, C1M53_11955.
Step 7: Succinyl-CoA <=> Succinate. ATP + Succinate + CoA <=> ADP + Orthophosphate + Succinyl-CoA (R00405, EC 6.2.1.5). Catalysed by succinyl-CoA synthetase alpha subunit: C1M53_11995; succinyl-CoA synthetase beta subunit: C1M53_12005.
Step 8: Succinate <=> Fumarate. Quinone + Succinate <=> Hydroquinone + Fumarate (R02164, EC 1.3.5.1). Catalysed by succinate dehydrogenase flavoprotein subunit: C1M53_12295; succinate dehydrogenase iron-sulfur subunit: C1M53_12305; succinate dehydrogenase membrane anchor subunit: sdhD (C1M53_12290).
